Terpenoid backbone biosynthesis in an organism or community that the file does not name
Subsystem of ModelinRefCondition_oaa_c (bgoli/cbmpy-dev), a genome-scale metabolic model of an organism or community that the file does not name. It holds 3 reactions.
The model file names no subsystems; reactions are grouped by the subsystem or pathway that their identifiers have in BiGG, VMH, KEGG or MetaCyc, so a group may be only a fragment of its pathway.

1. 2C-methyl-D-erythritol 2,4 cyclodiphosphate dehydratase (MECDPDH_syn)
   NADPH + 2-C-methyl-D-erythritol 2,4-cyclodiphosphate → H2O + NADP+ + 1-hydroxy-2-methyl-2-(E)-butenyl 4-diphosphate  (cytosol)

2. 1-hydroxy-2-methyl-2-(E)-butenyl 4-diphosphate reductase (ipdp) (IPDPS_syn), EC 1.17.1.2
   H+ + NADPH + 1-hydroxy-2-methyl-2-(E)-butenyl 4-diphosphate → H2O + NADP+ + Isopentenyl diphosphate  (cytosol)

3. 1-hydroxy-2-methyl-2-(E)-butenyl 4-diphosphate reductase (dmpp) (DMPPS_syn), EC 1.17.1.2
   H+ + NADPH + 1-hydroxy-2-methyl-2-(E)-butenyl 4-diphosphate → H2O + NADP+ + Dimethylallyl diphosphate  (cytosol)